One subsystem of KBase model GCF_000013745.1, a genome-scale metabolic model of Rhodopseudomonas palustris BisB18: 3 reactions and 3 genes.
The model file names no subsystems; reactions are grouped by the subsystem or pathway that their identifiers have in BiGG, VMH, KEGG or MetaCyc, so a group may be only a fragment of its pathway.

reaction | equation | compartment | EC | gene rule | PMID
AMP,sulfite:thioredoxin-disulfide oxidoreductase(adenosine-5'-phosphosulfate-forming) | APS + trdrd => AMP + H+ + Sulfite + trdox | cytosol | 1.8.4.10 | RPC_RS20055 | -
hydrogen-sulfide:NADP+ oxidoreductase | 3 H2O + 3 NADP + H2S <=> 3 NADPH + 3 H+ + Sulfite | cytosol | 1.8.1.2, 1.8.2.2 | RPC_RS20065 and RPC_RS05980 | -
adenosine 3',5'-bisphosphate,sulfite:oxidized-thioredoxin oxidoreductase (3'-phosphoadenosine-5'-phosphosulfate -forming) | 3-phosphoadenylylsulfate + trdrd => Adenosine 3-5-bisphosphate + H+ + Sulfite + trdox | cytosol | 1.8.4.8 | RPC_RS20055 | -

Subsystem: Sulfur metabolism